A KEGG organism pathway
Organism: Candidatus Endomicrobiellum trichonymphae Rs-D17 (Prokaryotes > Bacteria > Elusimicrobiota > Endomicrobiellum)
Genes are placed on KEGG's reference pathway by orthology. The organism may not use every step.
Only part of this genome's gene assignments is listed here. (part 2 of 3)

Reaction sequence 25 (genes listed for only part of it):
(1) alpha-D-Glucose <=> alpha-D-Glucose 6-phosphate. Reaction R01786 or R02189 or R09085.
(2) alpha-D-Glucose 6-phosphate <=> D-Fructose 6-phosphate (R13199, EC 5.3.1.9). Catalysed by glucose-6-phosphate isomerase: pgi (RSTT_441).
(3) D-Fructose 6-phosphate <=> D-Fructose 1,6-bisphosphate. ATP + D-Fructose 6-phosphate <=> ADP + D-Fructose 1,6-bisphosphate (R00756, EC 2.7.1.11). Catalysed by 6-phosphofructokinase 1: pfk (RSTT_281).
(4) D-Fructose 1,6-bisphosphate <=> Glycerone phosphate + D-Glyceraldehyde 3-phosphate (R01068, EC 4.1.2.13). Catalysed by fructose-bisphosphate aldolase, class II: fba (RSTT_260).
(5) Glycerone phosphate <=> D-Glyceraldehyde 3-phosphate. D-Glyceraldehyde 3-phosphate <=> Glycerone phosphate (R01015, EC 5.3.1.1). Catalysed by triosephosphate isomerase (TIM): tpiA (RSTT_285).
(6) D-Glyceraldehyde 3-phosphate <=> 3-Phospho-D-glyceroyl phosphate. D-Glyceraldehyde 3-phosphate + Orthophosphate + NAD+ <=> 3-Phospho-D-glyceroyl phosphate + NADH + H+ (R01061, EC 1.2.1.12). Catalysed by glyceraldehyde 3-phosphate dehydrogenase (phosphorylating): gapA (RSTT_127).
(7) 3-Phospho-D-glyceroyl phosphate <=> 3-Phospho-D-glycerate. Reaction R01512.
(8) 3-Phospho-D-glycerate <=> 2-Phospho-D-glycerate. 2-Phospho-D-glycerate <=> 3-Phospho-D-glycerate (R01518, EC 5.4.2.11). Catalysed by 2,3-bisphosphoglycerate-dependent phosphoglycerate mutase: RSTT_313.
(9) 2-Phospho-D-glycerate <=> Phosphoenolpyruvate. 2-Phospho-D-glycerate <=> Phosphoenolpyruvate + H2O (R00658, EC 4.2.1.11). Catalysed by enolase 1/2/3: eno (RSTT_588).
(10) Phosphoenolpyruvate <=> Pyruvate. ATP + Pyruvate <=> ADP + Phosphoenolpyruvate (R00200, EC 2.7.1.40). Catalysed by pyruvate kinase: pykF (RSTT_661).

Reaction sequence 26 (genes listed for only part of it):
(1) D-Glyceraldehyde 3-phosphate + Pyruvate <=> 1-Deoxy-D-xylulose 5-phosphate. Pyruvate + D-Glyceraldehyde 3-phosphate <=> 1-Deoxy-D-xylulose 5-phosphate + CO2 (R05636, EC 2.2.1.7). Catalysed by 1-deoxy-D-xylulose-5-phosphate synthase: dxs (RSTT_299).
(2) 1-Deoxy-D-xylulose 5-phosphate <=> 2-C-Methyl-D-erythritol 4-phosphate. 2-C-Methyl-D-erythritol 4-phosphate + NADP+ <=> 1-Deoxy-D-xylulose 5-phosphate + NADPH + H+ (R05688, EC 1.1.1.267). Catalysed by 1-deoxy-D-xylulose-5-phosphate reductoisomerase: dxr (RSTT_449).
(3) 2-C-Methyl-D-erythritol 4-phosphate <=> 4-(Cytidine 5'-diphospho)-2-C-methyl-D-erythritol. 2-C-Methyl-D-erythritol 4-phosphate + CTP <=> 4-(Cytidine 5'-diphospho)-2-C-methyl-D-erythritol + Diphosphate (R05633, EC 2.7.7.60). Catalysed by 2-C-methyl-D-erythritol 4-phosphate cytidylyltransferase: ispD (RSTT_655).
(4) 4-(Cytidine 5'-diphospho)-2-C-methyl-D-erythritol <=> 2-Phospho-4-(cytidine 5'-diphospho)-2-C-methyl-D-erythritol. 4-(Cytidine 5'-diphospho)-2-C-methyl-D-erythritol + ATP <=> 2-Phospho-4-(cytidine 5'-diphospho)-2-C-methyl-D-erythritol + ADP (R05634, EC 2.7.1.148). Catalysed by 4-diphosphocytidyl-2-C-methyl-D-erythritol kinase: ispE (RSTT_483).
(5) 2-Phospho-4-(cytidine 5'-diphospho)-2-C-methyl-D-erythritol <=> 2-C-Methyl-D-erythritol 2,4-cyclodiphosphate. 2-Phospho-4-(cytidine 5'-diphospho)-2-C-methyl-D-erythritol <=> 2-C-Methyl-D-erythritol 2,4-cyclodiphosphate + CMP (R05637, EC 4.6.1.12). Catalysed by 2-C-methyl-D-erythritol 2,4-cyclodiphosphate synthase: ispF (RSTT_654).
(6) 2-C-Methyl-D-erythritol 2,4-cyclodiphosphate <=> 1-Hydroxy-2-methyl-2-butenyl 4-diphosphate. 2-C-Methyl-D-erythritol 2,4-cyclodiphosphate + 2 Reduced ferredoxin <=> 1-Hydroxy-2-methyl-2-butenyl 4-diphosphate + H2O + 2 Oxidized ferredoxin (R08689, EC 1.17.7.1). Catalysed by (E)-4-hydroxy-3-methylbut-2-enyl-diphosphate synthase: ispG (RSTT_448). Alternatively: 1-Hydroxy-2-methyl-2-butenyl 4-diphosphate + H2O + Oxidized flavodoxin <=> 2-C-Methyl-D-erythritol 2,4-cyclodiphosphate + Reduced flavodoxin (R10859, EC 1.17.7.3). Catalysed by (E)-4-hydroxy-3-methylbut-2-enyl-diphosphate synthase: ispG.
(7) 1-Hydroxy-2-methyl-2-butenyl 4-diphosphate <=> Isopentenyl diphosphate. 1-Hydroxy-2-methyl-2-butenyl 4-diphosphate + 2 Reduced ferredoxin + 2 H+ <=> Isopentenyl diphosphate + 2 Oxidized ferredoxin + H2O (R05884, EC 1.17.7.4). Catalysed by 4-hydroxy-3-methylbut-2-en-1-yl diphosphate reductase: ispH (RSTT_622).
(8) Isopentenyl diphosphate <=> Dimethylallyl diphosphate. Reaction R01123.

Reaction sequence 27 (genes listed for only part of it):
(1) CO2 + D-Ribulose 1,5-bisphosphate <=> 3-Phospho-D-glycerate. Reaction R00024.
(2) 3-Phospho-D-glycerate <=> 3-Phospho-D-glyceroyl phosphate. Reaction R01512.
(3) 3-Phospho-D-glyceroyl phosphate <=> D-Glyceraldehyde 3-phosphate. Reaction R01061 (gapA), as in step 6 of reaction sequence 25.
(4) D-Glyceraldehyde 3-phosphate <=> Glycerone phosphate. Reaction R01015 (tpiA), as in step 5 of reaction sequence 25.
(5) D-Glyceraldehyde 3-phosphate + Glycerone phosphate <=> D-Fructose 1,6-bisphosphate. Reaction R01068 (fba), as in step 4 of reaction sequence 25.
(6) D-Fructose 1,6-bisphosphate <=> D-Fructose 6-phosphate. Reaction R00762.
(7) D-Fructose 6-phosphate + D-Glyceraldehyde 3-phosphate <=> D-Erythrose 4-phosphate + D-Xylulose 5-phosphate (R01067, EC 2.2.1.1). Catalysed by transketolase: tkt (RSTT_287), tkt (RSTT_288).
(8) D-Erythrose 4-phosphate + Glycerone phosphate <=> Sedoheptulose 1,7-bisphosphate. Sedoheptulose 1,7-bisphosphate <=> Glycerone phosphate + D-Erythrose 4-phosphate (R01829, EC 4.1.2.13). Catalysed by fructose-bisphosphate aldolase, class II: fba.
(9) From the product of step 7: D-Erythrose 4-phosphate + D-Fructose 6-phosphate <=> Sedoheptulose 7-phosphate + D-Glyceraldehyde 3-phosphate. Reaction R08575.
(10) From the product of step 8: Sedoheptulose 1,7-bisphosphate <=> Sedoheptulose 7-phosphate. Reaction R01845.
(11) Sedoheptulose 7-phosphate + D-Glyceraldehyde 3-phosphate <=> D-Ribose 5-phosphate + D-Xylulose 5-phosphate (R01641, EC 2.2.1.1). Catalysed by transketolase: tkt.
(12) D-Ribose 5-phosphate <=> D-Ribulose 5-phosphate (R01056, EC 5.3.1.6). Catalysed by ribose 5-phosphate isomerase B: rpiB (RSTT_286).
(13) From the product of step 11: D-Xylulose 5-phosphate <=> D-Ribulose 5-phosphate. D-Ribulose 5-phosphate <=> D-Xylulose 5-phosphate (R01529, EC 5.1.3.1). Catalysed by ribulose-phosphate 3-epimerase: rpe (RSTT_643).
(14) D-Ribulose 5-phosphate <=> D-Ribulose 1,5-bisphosphate. Reaction R01523.

Reaction sequence 28 (genes listed for only part of it):
(1) Oxaloacetate <=> Phosphoenolpyruvate. GTP + Oxaloacetate <=> GDP + Phosphoenolpyruvate + CO2 (R00431, EC 4.1.1.32). Catalysed by phosphoenolpyruvate carboxykinase (GTP): pckA (RSTT_307). Alternatively: ITP + Oxaloacetate <=> IDP + Phosphoenolpyruvate + CO2 (R00726, EC 4.1.1.32). Catalysed by phosphoenolpyruvate carboxykinase (GTP): pckA.
(2) Phosphoenolpyruvate <=> 2-Phospho-D-glycerate. Reaction R00658 (eno), as in step 9 of reaction sequence 25.
(3) 2-Phospho-D-glycerate <=> 3-Phospho-D-glycerate. Reaction R01518 (RSTT_313), as in step 8 of reaction sequence 25.
(4) 3-Phospho-D-glycerate <=> 3-Phospho-D-glyceroyl phosphate. Reaction R01512.
(5) 3-Phospho-D-glyceroyl phosphate <=> D-Glyceraldehyde 3-phosphate. Reaction R01061 (gapA), as in step 6 of reaction sequence 25.
(6) D-Glyceraldehyde 3-phosphate <=> Glycerone phosphate. Reaction R01015 (tpiA), as in step 5 of reaction sequence 25.
(7) Glycerone phosphate + D-Glyceraldehyde 3-phosphate <=> D-Fructose 1,6-bisphosphate. Reaction R01068 (fba), as in step 4 of reaction sequence 25.
(8) D-Fructose 1,6-bisphosphate <=> D-Fructose 6-phosphate. Reaction R00762.

Reaction sequence 29:
(1) L-Glutamine <=> Carbamoyl phosphate. 2 ATP + L-Glutamine + HCO3- + H2O <=> 2 ADP + Orthophosphate + L-Glutamate + Carbamoyl phosphate (R00575, EC 6.3.5.5). Catalysed by carbamoyl-phosphate synthase large subunit: carB (RSTT_143); carbamoyl-phosphate synthase small subunit: carA (RSTT_141).
(2) Carbamoyl phosphate <=> N-Carbamoyl-L-aspartate. Carbamoyl phosphate + L-Aspartate <=> Orthophosphate + N-Carbamoyl-L-aspartate (R01397, EC 2.1.3.2). Catalysed by aspartate carbamoyltransferase catalytic subunit: pyrB (RSTT_706).
(3) N-Carbamoyl-L-aspartate <=> (S)-Dihydroorotate. (S)-Dihydroorotate + H2O <=> N-Carbamoyl-L-aspartate (R01993, EC 3.5.2.3). Catalysed by dihydroorotase: pyrC (RSTT_705).
(4) (S)-Dihydroorotate <=> Orotate. (S)-Dihydroorotate + NAD+ <=> Orotate + H+ + NADH (R01869, EC 1.3.1.14). Catalysed by dihydroorotate dehydrogenase electron transfer subunit: pyrK (RSTT_704); dihydroorotate dehydrogenase (NAD+) catalytic subunit: pyrD (RSTT_703).
(5) Orotate + 5-Phospho-alpha-D-ribose 1-diphosphate <=> Orotidine 5'-phosphate. Orotidine 5'-phosphate + Diphosphate <=> Orotate + 5-Phospho-alpha-D-ribose 1-diphosphate (R01870, EC 2.4.2.10). Catalysed by orotate phosphoribosyltransferase: pyrE (RSTT_701).
(6) Orotidine 5'-phosphate <=> UMP. Orotidine 5'-phosphate <=> UMP + CO2 (R00965, EC 4.1.1.23). Catalysed by orotidine-5'-phosphate decarboxylase: pyrF (RSTT_702).

Reaction sequence 30 (genes listed for only part of it):
(1) Malonyl-[acyl-carrier protein] <=> Malonyl-[acp] methyl ester. Reaction R09543.
(2) Malonyl-[acp] methyl ester <=> 3-Ketoglutaryl-[acp] methyl ester. Malonyl-[acp] methyl ester + Malonyl-[acyl-carrier protein] <=> 3-Ketoglutaryl-[acp] methyl ester + CO2 + Acyl-carrier protein (R10115, EC 2.3.1.179). Catalysed by 3-oxoacyl-[acyl-carrier-protein] synthase II: fabF.
(3) 3-Ketoglutaryl-[acp] methyl ester <=> 3-Hydroxyglutaryl-[acp] methyl ester. 3-Ketoglutaryl-[acp] methyl ester + NADPH + H+ <=> 3-Hydroxyglutaryl-[acp] methyl ester + NADP+ (R10116, EC 1.1.1.100). Catalysed by 3-oxoacyl-[acyl-carrier protein] reductase: fabG (RSTT_523), fabG (RSTT_564).
(4) 3-Hydroxyglutaryl-[acp] methyl ester <=> Enoylglutaryl-[acp] methyl ester. 3-Hydroxyglutaryl-[acp] methyl ester <=> Enoylglutaryl-[acp] methyl ester + H2O (R10117, EC 4.2.1.59). Catalysed by 3-hydroxyacyl-[acyl-carrier-protein] dehydratase: fabA (RSTT_571).
(5) Enoylglutaryl-[acp] methyl ester <=> Glutaryl-[acp] methyl ester. Reaction R10118.
(6) Glutaryl-[acp] methyl ester <=> 3-Ketopimeloyl-[acp] methyl ester. Glutaryl-[acp] methyl ester + Malonyl-[acyl-carrier protein] <=> 3-Ketopimeloyl-[acp] methyl ester + CO2 + Acyl-carrier protein (R10119, EC 2.3.1.179). Catalysed by 3-oxoacyl-[acyl-carrier-protein] synthase II: fabF.
(7) 3-Ketopimeloyl-[acp] methyl ester <=> 3-Hydroxypimeloyl-[acp] methyl ester. 3-Ketopimeloyl-[acp] methyl ester + NADPH + H+ <=> 3-Hydroxypimeloyl-[acp] methyl ester + NADP+ (R10120, EC 1.1.1.100). Catalysed by 3-oxoacyl-[acyl-carrier protein] reductase: fabG.
(8) 3-Hydroxypimeloyl-[acp] methyl ester <=> Enoylpimeloyl-[acp] methyl ester. 3-Hydroxypimeloyl-[acp] methyl ester <=> Enoylpimeloyl-[acp] methyl ester + H2O (R10121, EC 4.2.1.59). Catalysed by 3-hydroxyacyl-[acyl-carrier-protein] dehydratase: fabA.
(9) Enoylpimeloyl-[acp] methyl ester <=> Pimeloyl-[acyl-carrier protein] methyl ester. Reaction R10122.
(10) Pimeloyl-[acyl-carrier protein] methyl ester <=> Pimeloyl-[acyl-carrier protein]. Reaction R09725.

Reaction sequence 31 (genes listed for only part of it):
(1) Sulfur-carrier protein <=> Adenylyl-[sulfur-carrier protein]. Reaction R07459.
(2) Adenylyl-[sulfur-carrier protein] <=> Thiocarboxy-[sulfur-carrier protein]. Reaction R07461.
(3) New starting compound: L-Tyrosine <=> Iminoglycine. L-Tyrosine + S-Adenosyl-L-methionine + Reduced acceptor <=> Iminoglycine + 4-Cresol + 5'-Deoxyadenosine + L-Methionine + Acceptor (R10246, EC 4.1.99.19). Catalysed by 2-iminoacetate synthase: thiH (RSTT_347).
(4) 1-Deoxy-D-xylulose 5-phosphate + Iminoglycine + Thiocarboxy-[sulfur-carrier protein] <=> 2-[(2R,5Z)-2-Carboxy-4-methylthiazol-5(2H)-ylidene]ethyl phosphate. 1-Deoxy-D-xylulose 5-phosphate + Iminoglycine + Thiocarboxy-[sulfur-carrier protein] <=> 2-[(2R,5Z)-2-Carboxy-4-methylthiazol-5(2H)-ylidene]ethyl phosphate + Sulfur-carrier protein + 2 H2O (R10247, EC 2.8.1.10). Catalysed by thiazole synthase: thiG (RSTT_348).
(5) 2-[(2R,5Z)-2-Carboxy-4-methylthiazol-5(2H)-ylidene]ethyl phosphate <=> 2-(2-Carboxy-4-methylthiazol-5-yl)ethyl phosphate. Reaction R09977.
(6) New starting compound: Aminoimidazole ribotide <=> 4-Amino-2-methyl-5-(phosphooxymethyl)pyrimidine. Aminoimidazole ribotide + S-Adenosyl-L-methionine <=> 4-Amino-2-methyl-5-(phosphooxymethyl)pyrimidine + 5'-Deoxyadenosine + L-Methionine + Formate + CO (R03472, EC 4.1.99.17). Catalysed by phosphomethylpyrimidine synthase: thiC (RSTT_680).
(7) 4-Amino-2-methyl-5-(phosphooxymethyl)pyrimidine <=> 4-Amino-5-hydroxymethyl-2-methylpyrimidine diphosphate. Reaction R04509.
(8) 4-Amino-5-hydroxymethyl-2-methylpyrimidine diphosphate + 2-(2-Carboxy-4-methylthiazol-5-yl)ethyl phosphate <=> Thiamin monophosphate. 4-Amino-5-hydroxymethyl-2-methylpyrimidine diphosphate + 2-(2-Carboxy-4-methylthiazol-5-yl)ethyl phosphate <=> Thiamin monophosphate + Diphosphate + CO2 (R10712, EC 2.5.1.3). Catalysed by thiamine-phosphate pyrophosphorylase: thiE (RSTT_346).
(9) Thiamin monophosphate <=> Thiamin diphosphate. ATP + Thiamin monophosphate <=> ADP + Thiamin diphosphate (R00617, EC 2.7.4.16). Catalysed by thiamine-monophosphate kinase: thiL (RSTT_360).

Reaction sequence 32 (genes listed for only part of it):
(1) GTP <=> Formamidopyrimidine nucleoside triphosphate. GTP + H2O <=> Formamidopyrimidine nucleoside triphosphate (R00428, EC 3.5.4.16). Catalysed by GTP cyclohydrolase IA: folE (RSTT_185).
(2) Formamidopyrimidine nucleoside triphosphate <=> 2,5-Diaminopyrimidine nucleoside triphosphate. Formamidopyrimidine nucleoside triphosphate + H2O <=> 2,5-Diaminopyrimidine nucleoside triphosphate + Formate (R05046, EC 3.5.4.16). Catalysed by GTP cyclohydrolase IA: folE.
(3) 2,5-Diaminopyrimidine nucleoside triphosphate <=> 2,5-Diamino-6-(5'-triphosphoryl-3',4'-trihydroxy-2'-oxopentyl)-amino-4-oxopyrimidine (R05048, EC 3.5.4.16). Catalysed by GTP cyclohydrolase IA: folE.
(4) 2,5-Diamino-6-(5'-triphosphoryl-3',4'-trihydroxy-2'-oxopentyl)-amino-4-oxopyrimidine <=> 7,8-Dihydroneopterin 3'-triphosphate. 7,8-Dihydroneopterin 3'-triphosphate + H2O <=> 2,5-Diamino-6-(5'-triphosphoryl-3',4'-trihydroxy-2'-oxopentyl)-amino-4-oxopyrimidine (R04639, EC 3.5.4.16). Catalysed by GTP cyclohydrolase IA: folE.
(5) 7,8-Dihydroneopterin 3'-triphosphate <=> 6-Pyruvoyltetrahydropterin. 7,8-Dihydroneopterin 3'-triphosphate <=> 6-Pyruvoyltetrahydropterin + Triphosphate (R04286, EC 4.2.3.12). Catalysed by 6-pyruvoyltetrahydropterin/6-carboxytetrahydropterin synthase: ptpS (RSTT_640).
(6) 6-Pyruvoyltetrahydropterin <=> Tetrahydrobiopterin. Reaction R08208.

Reaction sequence 33 (genes listed for only part of it):
(1) UDP <=> dUDP. Reaction R02018 (nrdA), as in step 7 of reaction sequence 24.
(2) dUDP <=> dUTP. Reaction R02331 (ndk), as in step 8 of reaction sequence 24.
(3) dUTP <=> dUMP. Reaction R02100.
(4) dUMP <=> dTMP. 5,10-Methylenetetrahydrofolate + dUMP + NADPH + H+ <=> Tetrahydrofolate + dTMP + NADP+ (R06613, EC 2.1.1.148). Catalysed by thymidylate synthase (FAD): thyX (RSTT_493).
(5) dTMP <=> dTDP. ATP + dTMP <=> ADP + dTDP (R02094, EC 2.7.4.9). Catalysed by dTMP kinase: tmk (RSTT_320).
(6) dTDP <=> dTTP. ATP + dTDP <=> ADP + dTTP (R02093, EC 2.7.4.6). Catalysed by nucleoside-diphosphate kinase: ndk.

Reaction sequence 34 (genes listed for only part of it):
(1) D-Glucuronate <=> D-Fructuronate (R01482, EC 5.3.1.12). Catalysed by glucuronate isomerase: uxaC (RSTT_052).
(2) D-Fructuronate <=> D-Mannonate. Reaction R02454.
(3) D-Mannonate <=> 2-Dehydro-3-deoxy-D-gluconate. D-Mannonate <=> 2-Dehydro-3-deoxy-D-gluconate + H2O (R05606, EC 4.2.1.8). Catalysed by mannonate dehydratase: uxuA (RSTT_054).
(4) 2-Dehydro-3-deoxy-D-gluconate <=> 2-Dehydro-3-deoxy-6-phospho-D-gluconate. ATP + 2-Dehydro-3-deoxy-D-gluconate <=> ADP + 2-Dehydro-3-deoxy-6-phospho-D-gluconate (R01541, EC 2.7.1.45). Catalysed by 2-dehydro-3-deoxygluconokinase: kdgK (RSTT_055).
(5) 2-Dehydro-3-deoxy-6-phospho-D-gluconate <=> Pyruvate + D-Glyceraldehyde 3-phosphate. 2-Dehydro-3-deoxy-6-phospho-D-gluconate <=> D-Glyceraldehyde 3-phosphate + Pyruvate (R05605, EC 4.1.2.14). Catalysed by 2-dehydro-3-deoxyphosphogluconate aldolase / (4S)-4-hydroxy-2-oxoglutarate aldolase: eda (RSTT_056).

Reaction sequence 35 (genes listed for only part of it):
(1) L-Valine <=> 3-Methyl-2-oxobutanoic acid. Reaction R01214 (ilvE), as in step 5 of reaction sequence 1.
(2) 3-Methyl-2-oxobutanoic acid <=> 2-Dehydropantoate. 5,10-Methylenetetrahydrofolate + 3-Methyl-2-oxobutanoic acid + H2O <=> Tetrahydrofolate + 2-Dehydropantoate (R01226, EC 2.1.2.11). Catalysed by 3-methyl-2-oxobutanoate hydroxymethyltransferase: panB (RSTT_175).
(3) 2-Dehydropantoate <=> (R)-Pantoate. Reaction R02472.
(4) New starting compound: L-Aspartate <=> beta-Alanine. L-Aspartate <=> beta-Alanine + CO2 (R00489, EC 4.1.1.11). Catalysed by aspartate 1-decarboxylase: panD (RSTT_478).
(5) (R)-Pantoate + beta-Alanine <=> Pantothenate. ATP + (R)-Pantoate + beta-Alanine <=> AMP + Diphosphate + Pantothenate (R02473, EC 6.3.2.1). Catalysed by pantoate--beta-alanine ligase: panC (RSTT_176).

Reaction sequence 36:
(1) Chorismate <=> Prephenate (R01715, EC 5.4.99.5). Catalysed by chorismate mutase / prephenate dehydratase: pheA (RSTT_513), pheA (RSTT_628).
(2) Prephenate <=> 3-(4-Hydroxyphenyl)pyruvate. Prephenate + NAD+ <=> 3-(4-Hydroxyphenyl)pyruvate + CO2 + NADH + H+ (R01728, EC 1.3.1.12). Catalysed by prephenate dehydrogenase: tyrA (RSTT_510).
(3) 3-(4-Hydroxyphenyl)pyruvate <=> L-Tyrosine. L-Tyrosine + 2-Oxoglutarate <=> 3-(4-Hydroxyphenyl)pyruvate + L-Glutamate (R00734, EC 2.6.1.1, 2.6.1.9). Catalysed by aspartate aminotransferase: aat (RSTT_503); histidinol-phosphate aminotransferase: hisC.

Reaction sequence 37:
(1) Dimethylallyl diphosphate + Isopentenyl diphosphate <=> Geranyl diphosphate. Dimethylallyl diphosphate + Isopentenyl diphosphate <=> Diphosphate + Geranyl diphosphate (R01658, EC 2.5.1.1). Catalysed by geranylgeranyl diphosphate synthase, type II: ispA (RSTT_298).
(2) Geranyl diphosphate + Isopentenyl diphosphate <=> trans,trans-Farnesyl diphosphate. Geranyl diphosphate + Isopentenyl diphosphate <=> Diphosphate + trans,trans-Farnesyl diphosphate (R02003, EC 2.5.1.10). Catalysed by geranylgeranyl diphosphate synthase, type II: ispA.
(3) trans,trans-Farnesyl diphosphate + Isopentenyl diphosphate <=> Geranylgeranyl diphosphate. trans,trans-Farnesyl diphosphate + Isopentenyl diphosphate <=> Diphosphate + Geranylgeranyl diphosphate (R02061, EC 2.5.1.29). Catalysed by geranylgeranyl diphosphate synthase, type II: ispA.

Reaction sequence 38 (genes listed for only part of it):
(1) Tetrahydrofolate <=> 5,10-Methylenetetrahydrofolate. 5,10-Methylenetetrahydrofolate + Glycine + H2O <=> Tetrahydrofolate + L-Serine (R00945, EC 2.1.2.1). Catalysed by glycine hydroxymethyltransferase: glyA (RSTT_631).
(2) 5,10-Methylenetetrahydrofolate <=> 5,10-Methenyltetrahydrofolate. 5,10-Methylenetetrahydrofolate + NADP+ <=> 5,10-Methenyltetrahydrofolate + NADPH (R01220, EC 1.5.1.5). Catalysed by methylenetetrahydrofolate dehydrogenase (NADP+) / methenyltetrahydrofolate cyclohydrolase: folD (RSTT_022).
(3) 5,10-Methenyltetrahydrofolate <=> 10-Formyltetrahydrofolate. 5,10-Methenyltetrahydrofolate + H2O <=> 10-Formyltetrahydrofolate + H+ (R01655, EC 3.5.4.9). Catalysed by methylenetetrahydrofolate dehydrogenase (NADP+) / methenyltetrahydrofolate cyclohydrolase: folD.
(4) 10-Formyltetrahydrofolate <=> Tetrahydrofolate. Reaction R00943.

Reaction sequence 39 (genes listed for only part of it):
(1) Pyruvate <=> (R)-2-Methylmalate. Reaction R07399.
(2) (R)-2-Methylmalate <=> 2-Methylmaleate. (R)-2-Methylmalate <=> 2-Methylmaleate + H2O (R03896, EC 4.2.1.35). Catalysed by 3-isopropylmalate/(R)-2-methylmalate dehydratase large subunit: leuC; 3-isopropylmalate/(R)-2-methylmalate dehydratase small subunit: leuD.
(3) 2-Methylmaleate <=> D-erythro-3-Methylmalate. 2-Methylmaleate + H2O <=> D-erythro-3-Methylmalate (R03898, EC 4.2.1.35). Catalysed by 3-isopropylmalate/(R)-2-methylmalate dehydratase large subunit: leuC; 3-isopropylmalate/(R)-2-methylmalate dehydratase small subunit: leuD.
(4) D-erythro-3-Methylmalate <=> 2-Oxobutanoate. 2-Oxobutanoate + CO2 + NADH + H+ <=> D-erythro-3-Methylmalate + NAD+ (R00994, EC 1.1.1.85). Catalysed by 3-isopropylmalate dehydrogenase: leuB.

Reaction sequence 40 (genes listed for only part of it):
(1) Octanoyl-[acp] <=> [Lipoyl-carrier protein E2]-N6-octanoyl-L-lysine. Reaction R12427.
(2) [Lipoyl-carrier protein E2]-N6-octanoyl-L-lysine <=> Enzyme N6-(dihydrolipoyl)lysine. [Lipoyl-carrier protein E2]-N6-octanoyl-L-lysine + [Fe-S] cluster scaffold protein carrying a [4Fe-4S]2+ cluster + 2 S-Adenosyl-L-methionine + 2 Reduced [2Fe-2S] ferredoxin + 8 H+ <=> Enzyme N6-(dihydrolipoyl)lysine + [Fe-S] cluster scaffold protein + 2 Hydrogen sulfide + 4 Fe2+ + 2 L-Methionine + 2 5'-Deoxyadenosine + 2 Oxidized [2Fe-2S] ferredoxin (R12423, EC 2.8.1.8). Catalysed by lipoyl synthase: lipA (RSTT_433).
(3) From the substrate of step 1: Octanoyl-[acp] <=> [Glycine cleavage system H]-N6-octanoyl-L-lysine. Octanoyl-[acp] + Glycine cleavage system H <=> [Glycine cleavage system H]-N6-octanoyl-L-lysine + Acyl-carrier protein (R12428, EC 2.3.1.181). Catalysed by lipoyl(octanoyl) transferase: lplA (RSTT_389).
(4) [Glycine cleavage system H]-N6-octanoyl-L-lysine <=> Dihydrolipoylprotein. [Glycine cleavage system H]-N6-octanoyl-L-lysine + [Fe-S] cluster scaffold protein carrying a [4Fe-4S]2+ cluster + 2 S-Adenosyl-L-methionine + 2 Reduced [2Fe-2S] ferredoxin + 8 H+ <=> Dihydrolipoylprotein + [Fe-S] cluster scaffold protein + 2 Hydrogen sulfide + 4 Fe2+ + 2 L-Methionine + 2 5'-Deoxyadenosine + 2 Oxidized [2Fe-2S] ferredoxin (R12424, EC 2.8.1.8). Catalysed by lipoyl synthase: lipA.

Reaction sequence 41 (genes listed for only part of it):
(1) L-Methionine <=> S-Adenosyl-L-methionine. Orthophosphate + Diphosphate + S-Adenosyl-L-methionine <=> ATP + L-Methionine + H2O (R00177, EC 2.5.1.6). Catalysed by S-adenosylmethionine synthetase: metK (RSTT_583).
(2) S-Adenosyl-L-methionine <=> S-Adenosyl-L-homocysteine. Reaction R04858.
(3) S-Adenosyl-L-homocysteine <=> L-Homocysteine. S-Adenosyl-L-homocysteine + H2O <=> Adenosine + L-Homocysteine (R00192, EC 3.13.2.1). Catalysed by adenosylhomocysteinase: ahcY (RSTT_582).
(4) L-Serine + L-Homocysteine <=> L-Cystathionine. Reaction R01290.

Reaction sequence 42 (genes listed for only part of it):
(1) GMP <=> Guanosine. GMP + H2O <=> Guanosine + Orthophosphate (R01227, EC 3.1.3.5). Catalysed by 5'/3'-nucleotidase: surE (RSTT_474).
(2) Guanosine <=> Guanine. Guanosine + Orthophosphate <=> Guanine + alpha-D-Ribose 1-phosphate (R02147, EC 2.4.2.1). Catalysed by purine-nucleoside phosphorylase: deoD (RSTT_289).
(3) Guanine <=> Xanthine. Reaction R01676.
(4) Xanthine <=> Urate. Reaction R02103 or R02107.

Further reactions:
  Acetoacetyl-[acp] <=> (3R)-3-Hydroxybutanoyl-[acyl-carrier protein]. (3R)-3-Hydroxybutanoyl-[acyl-carrier protein] + NADP+ <=> Acetoacetyl-[acp] + NADPH + H+ (R04533, EC 1.1.1.100). Catalysed by 3-oxoacyl-[acyl-carrier protein] reductase: fabG.
  (3R)-3-Hydroxybutanoyl-[acyl-carrier protein] <=> But-2-enoyl-[acyl-carrier protein]. (3R)-3-Hydroxybutanoyl-[acyl-carrier protein] <=> But-2-enoyl-[acyl-carrier protein] + H2O (R04428, EC 4.2.1.59). Catalysed by 3-hydroxyacyl-[acyl-carrier-protein] dehydratase: fabA.
  Butyryl-[acp] + Malonyl-[acyl-carrier protein] <=> 3-Oxohexanoyl-[acp]. Butyryl-[acp] + Malonyl-[acyl-carrier protein] <=> 3-Oxohexanoyl-[acp] + CO2 + Acyl-carrier protein (R04952, EC 2.3.1.179). Catalysed by 3-oxoacyl-[acyl-carrier-protein] synthase II: fabF.
  3-Oxohexanoyl-[acp] <=> (3R)-3-Hydroxyhexanoyl-[acyl-carrier protein]. (3R)-3-Hydroxyhexanoyl-[acyl-carrier protein] + NADP+ <=> 3-Oxohexanoyl-[acp] + NADPH + H+ (R04953, EC 1.1.1.100). Catalysed by 3-oxoacyl-[acyl-carrier protein] reductase: fabG.
  (3R)-3-Hydroxyhexanoyl-[acyl-carrier protein] <=> trans-Hex-2-enoyl-[acp]. (3R)-3-Hydroxyhexanoyl-[acyl-carrier protein] <=> trans-Hex-2-enoyl-[acp] + H2O (R04954, EC 4.2.1.59). Catalysed by 3-hydroxyacyl-[acyl-carrier-protein] dehydratase: fabA.
  Hexanoyl-[acp] + Malonyl-[acyl-carrier protein] <=> 3-Oxooctanoyl-[acp]. Hexanoyl-[acp] + Malonyl-[acyl-carrier protein] <=> 3-Oxooctanoyl-[acp] + CO2 + Acyl-carrier protein (R04957, EC 2.3.1.179). Catalysed by 3-oxoacyl-[acyl-carrier-protein] synthase II: fabF.
  3-Oxooctanoyl-[acp] <=> (3R)-3-Hydroxyoctanoyl-[acyl-carrier protein]. (3R)-3-Hydroxyoctanoyl-[acyl-carrier protein] + NADP+ <=> 3-Oxooctanoyl-[acp] + NADPH + H+ (R04536, EC 1.1.1.100). Catalysed by 3-oxoacyl-[acyl-carrier protein] reductase: fabG.
  (3R)-3-Hydroxyoctanoyl-[acyl-carrier protein] <=> trans-Oct-2-enoyl-[acp]. (3R)-3-Hydroxyoctanoyl-[acyl-carrier protein] <=> trans-Oct-2-enoyl-[acp] + H2O (R04537, EC 4.2.1.59). Catalysed by 3-hydroxyacyl-[acyl-carrier-protein] dehydratase: fabA.
  Octanoyl-[acp] + Malonyl-[acyl-carrier protein] <=> 3-Oxodecanoyl-[acp]. Octanoyl-[acp] + Malonyl-[acyl-carrier protein] <=> 3-Oxodecanoyl-[acp] + CO2 + Acyl-carrier protein (R04960, EC 2.3.1.179). Catalysed by 3-oxoacyl-[acyl-carrier-protein] synthase II: fabF.
  3-Oxodecanoyl-[acp] <=> (3R)-3-Hydroxydecanoyl-[acyl-carrier protein]. (3R)-3-Hydroxydecanoyl-[acyl-carrier protein] + NADP+ <=> 3-Oxodecanoyl-[acp] + NADPH (R04534, EC 1.1.1.100). Catalysed by 3-oxoacyl-[acyl-carrier protein] reductase: fabG.
  (3R)-3-Hydroxydecanoyl-[acyl-carrier protein] <=> trans-Dec-2-enoyl-[acp]. (3R)-3-Hydroxydecanoyl-[acyl-carrier protein] <=> trans-Dec-2-enoyl-[acp] + H2O (R04535, EC 4.2.1.59). Catalysed by 3-hydroxyacyl-[acyl-carrier-protein] dehydratase: fabA.
  Decanoyl-[acp] + Malonyl-[acyl-carrier protein] <=> 3-Oxododecanoyl-[acp]. Decanoyl-[acp] + Malonyl-[acyl-carrier protein] <=> 3-Oxododecanoyl-[acp] + CO2 + Acyl-carrier protein (R04963, EC 2.3.1.179). Catalysed by 3-oxoacyl-[acyl-carrier-protein] synthase II: fabF.
  3-Oxododecanoyl-[acp] <=> (3R)-3-Hydroxydodecanoyl-[acyl-carrier protein]. (3R)-3-Hydroxydodecanoyl-[acyl-carrier protein] + NADP+ <=> 3-Oxododecanoyl-[acp] + NADPH + H+ (R04964, EC 1.1.1.100). Catalysed by 3-oxoacyl-[acyl-carrier protein] reductase: fabG.
  (3R)-3-Hydroxydodecanoyl-[acyl-carrier protein] <=> trans-Dodec-2-enoyl-[acp]. (3R)-3-Hydroxydodecanoyl-[acyl-carrier protein] <=> trans-Dodec-2-enoyl-[acp] + H2O (R04965, EC 4.2.1.59). Catalysed by 3-hydroxyacyl-[acyl-carrier-protein] dehydratase: fabA.
  Dodecanoyl-[acyl-carrier protein] + Malonyl-[acyl-carrier protein] <=> 3-Oxotetradecanoyl-[acp]. Dodecanoyl-[acyl-carrier protein] + Malonyl-[acyl-carrier protein] <=> 3-Oxotetradecanoyl-[acp] + CO2 + Acyl-carrier protein (R04726, EC 2.3.1.179). Catalysed by 3-oxoacyl-[acyl-carrier-protein] synthase II: fabF.
  3-Oxotetradecanoyl-[acp] <=> (3R)-3-Hydroxytetradecanoyl-[acyl-carrier protein]. (3R)-3-Hydroxytetradecanoyl-[acyl-carrier protein] + NADP+ <=> 3-Oxotetradecanoyl-[acp] + NADPH + H+ (R04566, EC 1.1.1.100). Catalysed by 3-oxoacyl-[acyl-carrier protein] reductase: fabG.
  (3R)-3-Hydroxytetradecanoyl-[acyl-carrier protein] <=> trans-Tetradec-2-enoyl-[acp]. (3R)-3-Hydroxytetradecanoyl-[acyl-carrier protein] <=> trans-Tetradec-2-enoyl-[acp] + H2O (R04568, EC 4.2.1.59). Catalysed by 3-hydroxyacyl-[acyl-carrier-protein] dehydratase: fabA.
  Tetradecanoyl-[acp] + Malonyl-[acyl-carrier protein] <=> 3-Oxohexadecanoyl-[acp]. Tetradecanoyl-[acp] + Malonyl-[acyl-carrier protein] <=> 3-Oxohexadecanoyl-[acp] + CO2 + Acyl-carrier protein (R04968, EC 2.3.1.179). Catalysed by 3-oxoacyl-[acyl-carrier-protein] synthase II: fabF.
  3-Oxohexadecanoyl-[acp] <=> (3R)-3-Hydroxypalmitoyl-[acyl-carrier protein]. (3R)-3-Hydroxypalmitoyl-[acyl-carrier protein] + NADP+ <=> 3-Oxohexadecanoyl-[acp] + NADPH + H+ (R04543, EC 1.1.1.100). Catalysed by 3-oxoacyl-[acyl-carrier protein] reductase: fabG.
  (3R)-3-Hydroxypalmitoyl-[acyl-carrier protein] <=> trans-Hexadec-2-enoyl-[acp]. (3R)-3-Hydroxypalmitoyl-[acyl-carrier protein] <=> trans-Hexadec-2-enoyl-[acp] + H2O (R04544, EC 4.2.1.59). Catalysed by 3-hydroxyacyl-[acyl-carrier-protein] dehydratase: fabA.
  Fumarate <=> (S)-Malate. (S)-Malate <=> Fumarate + H2O (R01082, EC 4.2.1.2). Catalysed by fumarate hydratase subunit alpha: fumA (RSTT_262); fumarate hydratase subunit beta: fumB (RSTT_263).
  Acetaldehyde <=> Acetyl-CoA. Acetaldehyde + CoA + NAD+ <=> Acetyl-CoA + NADH + H+ (R00228, EC 1.2.1.10). Catalysed by acetaldehyde dehydrogenase / alcohol dehydrogenase: adh_adhE (RSTT_557).
  Succinyl-CoA <=> 2-Oxoglutarate. 2 Reduced ferredoxin + Succinyl-CoA + CO2 + 2 H+ <=> 2 Oxidized ferredoxin + 2-Oxoglutarate + CoA (R01197, EC 1.2.7.11, 1.2.7.3). Catalysed by 2-oxoglutarate/2-oxoacid ferredoxin oxidoreductase subunit alpha: korA; 2-oxoglutarate/2-oxoacid ferredoxin oxidoreductase subunit beta: korB; 2-oxoglutarate ferredoxin oxidoreductase subunit delta: korD (RSTT_221); 2-oxoglutarate ferredoxin oxidoreductase subunit gamma: korG (RSTT_328).
  2-Oxoglutarate <=> L-Glutamate. L-Glutamate + NADP+ + H2O <=> 2-Oxoglutarate + Ammonia + NADPH + H+ (R00248, EC 1.4.1.13). Catalysed by glutamate synthase (NADPH) small chain: gltD (RSTT_284).
  6-(Hydroxymethyl)-7,8-dihydropterin <=> 6-Hydroxymethyl-7,8-dihydropterin diphosphate. ATP + 6-(Hydroxymethyl)-7,8-dihydropterin <=> AMP + 6-Hydroxymethyl-7,8-dihydropterin diphosphate (R03503, EC 2.7.6.3). Catalysed by 2-amino-4-hydroxy-6-hydroxymethyldihydropteridine diphosphokinase: folK (RSTT_174).
  6-(Hydroxymethyl)-7,8-dihydropterin <=> Dihydropteroate. 6-(Hydroxymethyl)-7,8-dihydropterin + 4-Aminobenzoate <=> Dihydropteroate + H2O (R03066, EC 2.5.1.15). Catalysed by dihydropteroate synthase: folP (RSTT_186).
  6-Hydroxymethyl-7,8-dihydropterin diphosphate <=> Dihydropteroate. 6-Hydroxymethyl-7,8-dihydropterin diphosphate + 4-Aminobenzoate <=> Diphosphate + Dihydropteroate (R03067, EC 2.5.1.15). Catalysed by dihydropteroate synthase: folP.
  Dihydropteroate <=> Dihydrofolate. ATP + Dihydropteroate + L-Glutamate <=> ADP + Orthophosphate + Dihydrofolate (R02237, EC 6.3.2.12, 6.3.2.17). Catalysed by dihydrofolate synthase / folylpolyglutamate synthase: folC (RSTT_370).
  5'-Methylthioadenosine <=> S-Methyl-5-thio-D-ribose 1-phosphate. 5'-Methylthioadenosine + Orthophosphate <=> Adenine + S-Methyl-5-thio-D-ribose 1-phosphate (R01402, EC 2.4.2.28). Catalysed by 5'-methylthioadenosine phosphorylase: mtaP (RSTT_290).
  alpha-D-Glucose 6-phosphate <=> beta-D-Glucose 6-phosphate (R02739, EC 5.3.1.9). Catalysed by glucose-6-phosphate isomerase: pgi.
  L-Glutamate <=> L-Glutamyl-tRNA(Glu). tRNA(Glu) + L-Glutamate + ATP <=> L-Glutamyl-tRNA(Glu) + Diphosphate + AMP (R05578, EC 6.1.1.17, 6.1.1.24). Catalysed by glutamyl-tRNA synthetase: gltX (RSTT_509).
  N-Succinyl-2-L-amino-6-oxoheptanedioate <=> N-Succinyl-LL-2,6-diaminoheptanedioate. N-Succinyl-LL-2,6-diaminoheptanedioate + 2-Oxoglutarate <=> N-Succinyl-2-L-amino-6-oxoheptanedioate + L-Glutamate (R04475, EC 2.6.1.17). Catalysed by acetylornithine/N-succinyldiaminopimelate aminotransferase: argD.
  L-Homocysteine <=> L-Methionine. 5-Methyltetrahydrofolate + L-Homocysteine <=> Tetrahydrofolate + L-Methionine (R00946, EC 2.1.1.13). Catalysed by 5-methyltetrahydrofolate--homocysteine methyltransferase: mmuM (RSTT_547).
  Cob(II)yrinate a,c diamide <=> Adenosyl cobyrinate a,c diamide. 2 ATP + 2 Cob(II)yrinate a,c diamide + [Reduced NADPH---hemoprotein reductase] <=> 2 Triphosphate + 2 Adenosyl cobyrinate a,c diamide + [Oxidized NADPH---hemoprotein reductase] (R12184, EC 2.5.1.17). Catalysed by cob(I)alamin adenosyltransferase: btuR (RSTT_415).
  L-Leucine <=> 4-Methyl-2-oxopentanoate. L-Leucine + 2-Oxoglutarate <=> 4-Methyl-2-oxopentanoate + L-Glutamate (R01090, EC 2.6.1.42). Catalysed by branched-chain amino acid aminotransferase: ilvE.
  Oxaloacetate <=> L-Aspartate. L-Aspartate + 2-Oxoglutarate <=> Oxaloacetate + L-Glutamate (R00355, EC 2.6.1.1). Catalysed by aspartate aminotransferase: aat.
  Anthraniloyl-CoA <=> 2-Methylquinolin-4-ol. Anthraniloyl-CoA + 2 Malonyl-CoA <=> 2-Methylquinolin-4-ol + 3 CO2 + 3 CoA (R12049, EC 2.3.1.-). Catalysed by acyl carrier protein: acpP (RSTT_563).
  Indoleglycerol phosphate <=> Indole. Indoleglycerol phosphate <=> Indole + D-Glyceraldehyde 3-phosphate (R02340, EC 4.2.1.20). Catalysed by tryptophan synthase alpha chain: trpA; tryptophan synthase beta chain: trpB.
  7,8-Dihydroneopterin 3'-triphosphate <=> 6-Carboxy-5,6,7,8-tetrahydropterin. 7,8-Dihydroneopterin 3'-triphosphate + H2O <=> 6-Carboxy-5,6,7,8-tetrahydropterin + Acetaldehyde + Triphosphate (R09959, EC 4.1.2.50). Catalysed by 6-pyruvoyltetrahydropterin/6-carboxytetrahydropterin synthase: ptpS.

The pathway described above: Metabolic pathways - Candidatus Endomicrobiellum trichonymphae Rs-D17
KEGG pathway eti01100
